Purine catabolism in Streptococcus pneumoniae OXC141
Subsystem of AGORA2 Streptococcus pneumoniae OXC141, a genome-scale metabolic model of Streptococcus pneumoniae OXC141, version 2.01. It holds 7 reactions and 6 genes.

1. 5aizc decarboxylase (5AIZCDC), EC 4.1.1.21
   5-amino-1-(5-phospho-D-ribosyl)imidazole-4-carboxylate + H+ → 5-amino-1-(5-phospho-D-ribosyl)imidazole + CO2  (cytosol)
   Genes: (SPNOXC_RS00535 and SPNOXC_RS00540) or SPNOXC_RS00540 or SPNOXC_RS00535

2. Purine-Nucleoside Phosphorylase (Deoxyadenosine) (PUNP2), EC 2.4.2.1
   2-deoxyadenosine + phosphate ⇌ 2-Deoxy-D-ribose 1-phosphate + Adenine  (cytosol)
   Genes: SPNOXC_RS04005 or SPNOXC_RS03985

3. Purine-Nucleoside Phosphorylase (Deoxyguanosine) (PUNP4), EC 2.4.2.1, 2.4.2.4
   Deoxyguanosine + phosphate ⇌ 2-Deoxy-D-ribose 1-phosphate + Guanine  (cytosol)
   Genes: SPNOXC_RS03985 or SPNOXC_RS04005

4. Purine-Nucleoside Phosphorylase (Deoxyinosine) (PUNP6), EC 2.4.2.1, 2.4.2.4
   Deoxyinosine + phosphate ⇌ 2-Deoxy-D-ribose 1-phosphate + Hypoxanthine  (cytosol)
   Genes: SPNOXC_RS03985 or SPNOXC_RS04005

5. Purine-Nucleoside Phosphorylase (Inosine) (PUNP5), EC 2.4.2.1, 2.4.2.15
   Inosine + phosphate ⇌ Hypoxanthine + alpha-D-Ribose 1-phosphate  (cytosol)
   Genes: SPNOXC_RS04005 or SPNOXC_RS03985

6. Purine-Nucleoside Phosphorylase (Guanosine) (PUNP3), EC 2.4.2.1, 2.4.2.15
   Guanosine + phosphate ⇌ Guanine + alpha-D-Ribose 1-phosphate  (cytosol)
   Genes: SPNOXC_RS03985 or SPNOXC_RS04005

7. xanthine phosphoribosyltransferase (XPPT), EC 2.4.2.22, 2.4.2.8
   5-Phospho-alpha-D-ribose 1-diphosphate + Xanthine → Diphosphate + Xanthosine 5-phosphate  (cytosol)
   Genes: SPNOXC_RS00060 or SPNOXC_RS08790

Genes: SPNOXC_RS00535, SPNOXC_RS00540, SPNOXC_RS04005, SPNOXC_RS03985, SPNOXC_RS00060, SPNOXC_RS08790